Lysine metabolism in Salmonella enterica subsp enterica serovar Heidelberg str CFSAN00328
Subsystem of AGORA2 Salmonella enterica subsp enterica serovar Heidelberg str CFSAN00328, a genome-scale metabolic model of Salmonella enterica subsp enterica serovar Heidelberg str CFSAN00328, version 2.01. It holds 15 reactions and 12 genes.

1. 4-hydroxy-tetrahydrodipicolinate synthase (4HTHDS)
   L-Aspartate 4-semialdehyde + Pyruvate <=> 4-hydroxy-tetrahydrodipicolinate + H2O + H+  (cytosol)
   Genes: 1182170.3.1996.peg

2. 4-hydroxy-tetrahydrodipicolinate reductase (4HTHDR)
   4-hydroxy-tetrahydrodipicolinate + H+ + NADH <=> H2O + NAD+ + 2,3,4,5-Tetrahydrodipicolinate  (cytosol)
   Genes: 1182170.3.1569.peg

3. tetrahydrodipicolinate succinylase (THDPS), EC 2.3.1.117
   H2O + Succinyl-CoA + 2,3,4,5-Tetrahydrodipicolinate => CoA + N-Succinyl-2-L-amino-6-oxoheptanedioate  (cytosol)
   Genes: 1182170.3.1388.peg

4. succinyldiaminopimelate transaminase (SDPTA), EC 2.6.1.17
   2-Oxoglutarate + N-Succinyl-LL-2,6-diaminoheptanedioate <=> L-glutamate + N-Succinyl-2-L-amino-6-oxoheptanedioate  (cytosol)
   Genes: 1182170.3.3923_8.peg

5. 5-aminopentanoate:2-oxoglutarate aminotransferase (APTNAT), EC 2.6.1.48
   5-Aminopentanoate + 2-Oxoglutarate <=> L-glutamate + 5-Oxopentanoate  (cytosol)

6. glutarate-semialdehyde:NAD+ oxidoreductase (OXPTNDH), EC 1.2.1.20
   H2O + NAD+ + 5-Oxopentanoate <=> Glutarate + 2 H+ + NADH  (cytosol)

7. glutaryl-CoA synthetase (GLCOAS), EC 6.2.1.6
   ATP + CoA + Glutarate => ADP + glutaryl-CoA(5-) + phosphate  (cytosol)

8. N-acetyl-L,L-diaminopimelate deacetylase (DAPDA), EC 3.5.1.47
   H2O + N6-Acetyl-LL-2,6-diaminoheptanedioate <=> LL-2,6-Diaminoheptanedioate + Acetate  (cytosol)
   Genes: 1182170.3.3242_17.peg

9. diaminopimelate epimerase (DAPE), EC 5.1.1.7
   LL-2,6-Diaminoheptanedioate <=> meso-2,6-Diaminoheptanedioate  (cytosol)
   Genes: CFSAN00328_RS39325

10. diaminopimelate decarboxylase (DAPDC), EC 4.1.1.20
   meso-2,6-Diaminoheptanedioate + H+ => CO2 + L-lysine  (cytosol)
   Genes: 1182170.3.3441_21.peg or 1182170.3.3507_21.peg

11. Lysine 2,3-aminomutase (EC 5.4.3.2) (LYSAM)
   L-lysine <=> (3S)-3,6-Diaminohexanoate  (cytosol)
   Genes: CFSAN00328_RS37290

12. lysine decarboxylase (LYSDC), EC 4.1.1.18
   H+ + L-lysine => 1,5-Diaminopentane + CO2  (cytosol)
   Genes: CFSAN00328_RS27005 or CFSAN00328_RS30470

13. Cadaverine aminotranferase (DAPAT)
   1,5-Diaminopentane + 2-Oxoglutarate => L-glutamate + H2O + H+ + Piperideine  (cytosol)

14. Piperideine dehydrogenase (PPRDNDH), EC 1.5.1
   2 H2O + NAD+ + Piperideine => 5-Aminopentanoate + H+ + NADH  (cytosol)

15. succinyl-diaminopimelate desuccinylase (SDPDS), EC 3.5.1.18
   H2O + N-Succinyl-LL-2,6-diaminoheptanedioate => LL-2,6-Diaminoheptanedioate + Succinate  (cytosol)
   Genes: 1182170.3.2002.peg